Pathway: Other glycan degradation - Listeria monocytogenes HCC23 (serotype 4a)
KEGG pathway lmh00511
Organism: Listeria monocytogenes HCC23 (serotype 4a) (Prokaryotes > Bacteria > Bacilli > Listeria)
Projected from a reference pathway through KEGG orthologs, so not all of it need apply to this organism.
Class: Metabolism > Glycan biosynthesis and metabolism

Genes:
* LMHCC_0545: alpha-D-mannosidase [K01191; EC 3.2.1.24]
* LMHCC_0546: glycosyl hydrolase, family 38 [K01191; EC 3.2.1.24]
* LMHCC_2798: glycosyl hydrolase, family 38 [K01191; EC 3.2.1.24]
